# Cardiolipin Biosynthesis CL(18:0/18:4(6Z,9Z,12Z,15Z)/22:6(4Z,7Z,10Z,13Z,16Z,19Z)/20:5(5Z,8Z,11Z,14Z,17Z)) (SMP0650884)

Organism: Rattus norvegicus
Category: Metabolite Pathway / Metabolic

## Description
Cardiolipin (CL) is an important component of the inner mitochondrial membrane where it constitutes about 20% of the total lipid composition. It is essential for the optimal function of numerous enzymes that are involved in mitochondrial energy metabolism (Wikipedia). Cardiolipin biosynthesis occurs mainly in the mitochondria, but there also exists an alternative synthesis route for CDP-diacylglycerol that takes place in the endoplasmic reticulum. This second route may supplement this pathway. All membrane-localized enzymes are coloured dark green in the image. First, dihydroxyacetone phosphate (or glycerone phosphate) from glycolysis is used by the cytosolic enzyme glycerol-3-phosphate dehydrogenase [NAD(+)] to synthesize sn-glycerol 3-phosphate. Second, the mitochondrial outer membrane enzyme glycerol-3-phosphate acyltransferase esterifies an acyl-group to the sn-1 position of sn-glycerol 3-phosphate to form 1-acyl-sn-glycerol 3-phosphate (lysophosphatidic acid or LPA). Third, the enzyme 1-acyl-sn-glycerol-3-phosphate acyltransferase converts LPA into phosphatidic acid (PA or 1,2-diacyl-sn-glycerol 3-phosphate) by esterifying an acyl-group to the sn-2 position of the glycerol backbone. PA is then transferred to the inner mitochondrial membrane to continue cardiolipin synthesis. Fourth, magnesium-dependent phosphatidate cytidylyltransferase catalyzes the conversion of PA into CDP-diacylglycerol. Fifth, CDP-diacylglycerol--glycerol-3-phosphate 3-phosphatidyltransferase synthesizes phosphatidylglycerophosphate (PGP). Sixth, phosphatidylglycerophosphatase and protein-tyrosine phosphatase dephosphorylates PGP to form phosphatidylglycerol (PG). Last, cardiolipin synthase catalyzes the synthesis of cardiolipin by transferring a phosphatidyl group from a second CDP-diacylglycerol to PG. It requires a divalent metal cation cofactor.

## References
PMID 15057822, PMID 22673903, PMID 15489334, PMID 15632090